Sphingolipid metabolism in Mus musculus (part 2 of 2)
Subsystem of Mus musculus (SchroederLabWSU/ecMMU1868-TPS), a genome-scale metabolic model of Mus musculus. It holds 237 reactions and 123 genes.

125. Dihydrosphingosine N-acyltransferase (DSAT)
   R Total Coenzyme A + 0.910841 prot_standard + Sphinganine => CoA + Dihydroceramide + H+  (cytoplasm)

126. Sphingolipid long chain base kinase  sphinganine (SLCBK1_EXP_1), EC 2.7.1.91
   ATP + 281.455 prot_A0A1B0GS43 + Sphinganine => ADP + H+ + (2S,3R)-2-Azaniumyl-3-Hydroxyoctadecyl Phosphate  (cytoplasm)
   Genes: Sphk2

127. Sphinganine 1-phosphate phosphatase (SBPP1_EXP_2), EC 3.1.3.-, 3.1.3.4
   H2O + 20.3466 prot_Q3U4P6 + (2S,3R)-2-Azaniumyl-3-Hydroxyoctadecyl Phosphate => Orthophosphate + Sphinganine  (cytoplasm)
   Genes: Sgpp1

128. Sphingolipid long chain base kinase  sphinganine (SLCBK1_EXP_2), EC 2.7.1.91
   ATP + 88399.7 prot_O88885 + Sphinganine => ADP + H+ + (2S,3R)-2-Azaniumyl-3-Hydroxyoctadecyl Phosphate  (cytoplasm)
   Genes: Sphk1

129. Sphinganine 1-phosphate phosphatase (SBPP1_EXP_3), EC 3.1.3.-, 3.1.3.4
   H2O + 0.0140882 prot_A0A1W2P7I9 + (2S,3R)-2-Azaniumyl-3-Hydroxyoctadecyl Phosphate => Orthophosphate + Sphinganine  (cytoplasm)
   Genes: Plpp2

130. Sphinganine 1-phosphate phosphatase (SBPP1_EXP_4), EC 3.1.3.-, 3.1.3.4
   H2O + 0.0276334 prot_Q99JY8 + (2S,3R)-2-Azaniumyl-3-Hydroxyoctadecyl Phosphate => Orthophosphate + Sphinganine  (cytoplasm)
   Genes: Plpp3

131. Sphinganine 1-phosphate phosphatase (SBPP1_EXP_5), EC 3.1.3.-, 3.1.3.4
   H2O + 6.60015 prot_Q810K3 + (2S,3R)-2-Azaniumyl-3-Hydroxyoctadecyl Phosphate => Orthophosphate + Sphinganine  (cytoplasm)
   Genes: Sgpp2

132. Ceramide Glucosyltransferase (HMR_0761)
   N-Acylsphingosine + 259.701 prot_O88693 + Uridine-5'-Diphosphate-Glucose => D-Glucosyl-N-Acylsphingosine + H+ + Uridine Diphosphate  (cytoplasm)
   Genes: Ugcg

133. Glucosylceramidase (GBA)
   D-Glucosyl-N-Acylsphingosine + H2O + 0.343516 prot_A0A0G2JDK2 => N-Acylsphingosine + D-Glucose  (cytoplasm)
   Genes: Gba1

134. Phosphatidate Phosphatase (HMR_0767_EXP_10)
   Ceramide 1-Phosphate + H2O + 0.0276334 prot_Q99JY8 => N-Acylsphingosine + Orthophosphate  (cytoplasm)
   Genes: Plpp3

135. Phosphatidate Phosphatase (HMR_0767_EXP_11)
   Ceramide 1-Phosphate + H2O + 0.401493 prot_A0A0U1RP67 => N-Acylsphingosine + Orthophosphate  (cytoplasm)
   Genes: Plpp4

136. Phosphatidate Phosphatase (HMR_0767_EXP_2)
   Ceramide 1-Phosphate + H2O + 1.08272 prot_D6RH34 => N-Acylsphingosine + Orthophosphate  (cytoplasm)
   Genes: Lpin2

137. Phosphatidate Phosphatase (HMR_0767_EXP_3)
   Ceramide 1-Phosphate + H2O + 5.2637 prot_A0A087WQF0 => N-Acylsphingosine + Orthophosphate  (cytoplasm)
   Genes: Plppr2

138. Phosphatidate Phosphatase (HMR_0767_EXP_4)
   Ceramide 1-Phosphate + H2O + 3.64298 prot_A0A0G2JGY9 => N-Acylsphingosine + Orthophosphate  (cytoplasm)
   Genes: Plppr4

139. Phosphatidate Phosphatase (HMR_0767_EXP_5)
   Ceramide 1-Phosphate + H2O + 0.589334 prot_E9PVZ4 => N-Acylsphingosine + Orthophosphate  (cytoplasm)
   Genes: Plppr3

140. Phosphatidate Phosphatase (HMR_0767_EXP_6)
   Ceramide 1-Phosphate + H2O + 0.0740082 prot_Q99PI4 => N-Acylsphingosine + Orthophosphate  (cytoplasm)
   Genes: Lpin3

141. Phosphatidate Phosphatase (HMR_0767_EXP_7)
   Ceramide 1-Phosphate + H2O + 20.2303 prot_A0A1Y7VJ01 => N-Acylsphingosine + Orthophosphate  (cytoplasm)
   Genes: Lpin1

142. Phosphatidate Phosphatase (HMR_0767_EXP_8)
   Ceramide 1-Phosphate + H2O + 0.0140882 prot_A0A1W2P7I9 => N-Acylsphingosine + Orthophosphate  (cytoplasm)
   Genes: Plpp2

143. Phosphatidate Phosphatase (HMR_0767_EXP_9)
   Ceramide 1-Phosphate + H2O + 0.0203638 prot_A0A1B0GQW4 => N-Acylsphingosine + Orthophosphate  (cytoplasm)
   Genes: Plpp5

144. Sphingomyelin Phosphodiesterase (HMR_0795_EXP_2)
   H2O + 0.00408347 prot_D6RGM4 + Sphingomyelin => Choline Phosphate + N-Acylsphingosine + H+  (cytoplasm)
   Genes: Smpd2

145. Sphingomyelin Phosphodiesterase (HMR_0795_EXP_3)
   H2O + 0.0342329 prot_A0A338P695 + Sphingomyelin => Choline Phosphate + N-Acylsphingosine + H+  (cytoplasm)
   Genes: Smpd4

146. Sphingomyelin Phosphodiesterase (HMR_0795_EXP_4)
   H2O + 0.0198408 prot_Q04519 + Sphingomyelin => Choline Phosphate + N-Acylsphingosine + H+  (cytoplasm)
   Genes: Smpd1

147. Sphingomyelin Phosphodiesterase (HMR_0795_EXP_5)
   H2O + 0.0349757 prot_A0A6I8MWV7 + Sphingomyelin => Choline Phosphate + N-Acylsphingosine + H+  (cytoplasm)
   Genes: Enpp7

148. N-acetylgalactosaminidase, beta- (NAGAlby)
   Beta-GalNac-Globoside [lysosome] + H+ [lysosome] + 0.910841 prot_standard [cytoplasm] + Uridine Diphosphate [lysosome] => Globoside [lysosome] + Uridine-5'-Diphosphate-N-Acetyl-D-Galactosamine [lysosome]

149. N-acetylgalactosaminidase, alpha- (NAGAly)
   Alpha-GalNac-Globoside [lysosome] + H+ [lysosome] + 0.804959 prot_Q9QWR8 [cytoplasm] + Uridine Diphosphate [lysosome] => Globoside [lysosome] + Uridine-5'-Diphosphate-N-Acetyl-D-Galactosamine [lysosome]
   Genes: Naga

150. Sialidase, Cytosol (Neu2) (NEU21)
   N-Acetylneuraminosyl-D-Galactosyl-N-Acetyl-D-Galactosaminyl-(N-Acetylneuraminosyl)-D-Galactosyl-D-Glucosylceramide Dianion + H2O + 0.31153 prot_E9Q0P5 => N-Acetylneuraminate + Ganglioside Gm1  (cytoplasm)
   Genes: Neu2

151. Sialidase, Cytosol (Neu2) (NEU24)
   Ganglioside Gm1 + H2O + 0.884347 prot_E9Q0P5 => N-Acetylneuraminate + Gibberellin A1  (cytoplasm)
   Genes: Neu2

152. Sialidase, Cytosol (Neu2) (NEU23)
   Gt1B + H2O + 0.662189 prot_E9Q0P5 => N-Acetylneuraminate + Gd1B  (cytoplasm)
   Genes: Neu2

153. Sialidase, Cytosol (Neu2) (NEU22)
   Gd1B + H2O + 0.31153 prot_E9Q0P5 => N-Acetylneuraminate + Ganglioside Gm1  (cytoplasm)
   Genes: Neu2

154. Sialidase, Cytosol (Neu2) (NEU25)
   N-Acetyl-Beta-D-Galactosaminyl-(1->4)-[Alpha-N-Acetylneuraminosyl-(2->3)]-Beta-D-Galactosyl-Beta-D-Glucosyl-(1<->1)-Ceramide Anion + H2O + 0.31153 prot_E9Q0P5 => N-Acetylneuraminate + Gibberellin A2  (cytoplasm)
   Genes: Neu2

155. Sialidase, Plasma Membrane (Neu3) (NEU310e)
   Gd1C [extracellular] + H2O [extracellular] + 0.910841 prot_standard [cytoplasm] => N-Acetylneuraminate [extracellular] + Gm1B [extracellular]

156. Sialidase, Plasma Membrane (Neu3) (NEU39e)
   Gm1B [extracellular] + H2O [extracellular] + 1.14058 prot_A0ABA7IXD8 [cytoplasm] => N-Acetylneuraminate [extracellular] + Gibberellin A1 [extracellular]
   Genes: Neu3

157. Sialidase, Plasma Membrane (Neu3) (NEU32e)
   N-Acetylneuraminosyl-D-Galactosyl-N-Acetyl-D-Galactosaminyl-(N-Acetylneuraminosyl)-D-Galactosyl-D-Glucosylceramide Dianion [extracellular] + H2O [extracellular] + 1.14058 prot_A0ABA7IXD8 [cytoplasm] => N-Acetylneuraminate [extracellular] + Ganglioside Gm1 [extracellular]
   Genes: Neu3

158. Sialidase, Plasma Membrane (Neu3) (NEU36e)
   Gq1B [extracellular] + H2O [extracellular] + 5.87416 prot_A0ABA7IXD8 [cytoplasm] => N-Acetylneuraminate [extracellular] + Gt1B [extracellular]
   Genes: Neu3

159. Sialidase, Plasma Membrane (Neu3) (NEU34e)
   Gt1B [extracellular] + H2O [extracellular] + 5.91083 prot_A0ABA7IXD8 [cytoplasm] => N-Acetylneuraminate [extracellular] + Gd1B [extracellular]
   Genes: Neu3

160. Sialidase, Plasma Membrane (Neu3) (NEU33e)
   Gd1B [extracellular] + H2O [extracellular] + 1.14058 prot_A0ABA7IXD8 [cytoplasm] => N-Acetylneuraminate [extracellular] + Ganglioside Gm1 [extracellular]
   Genes: Neu3

161. Sialidase, Plasma Membrane (Neu3) (NEU37e)
   GalNac-Beta1->4(Neuac-Alpha2->8Neuac2->3)Gal-Beta1->4Glc-Beta1->1'Cer [extracellular] + H2O [extracellular] + 1.14058 prot_A0ABA7IXD8 [cytoplasm] => N-Acetylneuraminate [extracellular] + N-Acetyl-Beta-D-Galactosaminyl-(1->4)-[Alpha-N-Acetylneuraminosyl-(2->3)]-Beta-D-Galactosyl-Beta-D-Glucosyl-(1<->1)-Ceramide Anion [extracellular]
   Genes: Neu3

162. Hexosaminidase A, Plasma Membrane (HEXA3e)
   N-Acetyl-Beta-D-Galactosaminyl-(1->4)-[Alpha-N-Acetylneuraminosyl-(2->3)]-Beta-D-Galactosyl-Beta-D-Glucosyl-(1<->1)-Ceramide Anion [extracellular] + H2O [extracellular] + 6.32164 prot_Q3THQ0 [cytoplasm] + 6.38221 prot_Q3TXR9 [cytoplasm] + 2.1746 prot_Q5F1Z8 [cytoplasm] => N-Acetyl-D-Galactosamine [extracellular] + Alpha-N-Acetylneuraminosyl-(2->3)-Beta-D-Galactosyl-(1->4)-Beta-D-Glucosylceramide [extracellular]
   Genes: Hexa and Hexb and Gm2a

163. Sialidase, Plasma Membrane (Neu3) (NEU31e)
   Alpha-N-Acetylneuraminosyl-(2->3)-Beta-D-Galactosyl-(1->4)-Beta-D-Glucosylceramide [extracellular] + H2O [extracellular] + 1.14058 prot_A0ABA7IXD8 [cytoplasm] => N-Acetylneuraminate [extracellular] + Galactosyl Glucosyl Ceramide [extracellular]
   Genes: Neu3

164. Beta-Galactosidase, Plasma Membrane (BGAL1e)
   Galactosyl Glucosyl Ceramide [extracellular] + H2O [extracellular] + 2031.14 prot_Q3TAW7 [cytoplasm] => D-Galactose [extracellular] + D-Glucosyl-N-Acylsphingosine [extracellular]
   Genes: Glb1

165. Beta-Glucosidase, Plasma Membrane (Gba2) (GBA2e)
   D-Glucosyl-N-Acylsphingosine [extracellular] + H2O [extracellular] + 0.765904 prot_B1AWI3 [cytoplasm] => N-Acylsphingosine [extracellular] + D-Glucose [extracellular]
   Genes: Gba2

166. Alpha-N-Acetylneuraminate Alpha-2, 8-Sialyltransferase (ST8SIA13e)
   Cytidine-5'-Monophosphate-N-Acetyl-Beta-Neuraminate [extracellular] + Alpha-N-Acetylneuraminosyl-(2->3)-Beta-D-Galactosyl-(1->4)-Beta-D-Glucosylceramide [extracellular] + 0.902447 prot_A0A087WRA0 [cytoplasm] => Cytidine 5'-Monophosphate [extracellular] + Gd3 [extracellular] + H+ [extracellular]
   Genes: St8sia4

167. Sialidase, Plasma Membrane (Neu3) (NEU35e)
   Gd3 [extracellular] + H2O [extracellular] + 1.14058 prot_A0ABA7IXD8 [cytoplasm] => N-Acetylneuraminate [extracellular] + Alpha-N-Acetylneuraminosyl-(2->3)-Beta-D-Galactosyl-(1->4)-Beta-D-Glucosylceramide [extracellular]
   Genes: Neu3

168. Sialidase, Nucleus (Neu3 Or Neu1) (NEU38n_EXP_1)
   N-Acetylneuraminosyl-D-Galactosyl-N-Acetyl-D-Galactosaminyl-(N-Acetylneuraminosyl)-D-Galactosyl-D-Glucosylceramide Dianion [nucleus] + H2O [nucleus] + 0.461147 prot_A0ABA7IXD8 [cytoplasm] => N-Acetylneuraminate [nucleus] + Ganglioside Gm1 [nucleus]
   Genes: Neu3

169. Sialidase, Nucleus (Neu3 Or Neu1) (NEU38n_EXP_2)
   N-Acetylneuraminosyl-D-Galactosyl-N-Acetyl-D-Galactosaminyl-(N-Acetylneuraminosyl)-D-Galactosyl-D-Glucosylceramide Dianion [nucleus] + H2O [nucleus] + 0.538539 prot_O35657 [cytoplasm] => N-Acetylneuraminate [nucleus] + Ganglioside Gm1 [nucleus]
   Genes: Neu1

170. Sphingoid base phosphate phosphatase  sphinganine 1 phosphatase   endoplasmic reticulum (SBPP1er), EC 3.1.3.-, 3.1.3.4
   H2O [endoplasmic_reticulum] + 20.3466 prot_Q3U4P6 [cytoplasm] + (2S,3R)-2-Azaniumyl-3-Hydroxyoctadecyl Phosphate [endoplasmic_reticulum] => Orthophosphate [endoplasmic_reticulum] + Sphinganine [endoplasmic_reticulum]
   Genes: Sgpp1

171. Sphingoid base-phosphate phosphatase (sphinganine 1-phosphatase), endoplasmic reticulum (SBPP3er), EC 3.1.3.4
   H2O [endoplasmic_reticulum] + 19.4035 prot_Q3U4P6 [cytoplasm] + Sphingosine 1-Phosphate [endoplasmic_reticulum] => Orthophosphate [endoplasmic_reticulum] + Sphingosine [endoplasmic_reticulum]
   Genes: Sgpp1

172. Serine C palmitoyltransferase (SERPT), EC 2.3.1.50
   H+ + Palmitoyl Coenzyme A (N-C16:0 Coenzyme A) + 9.47601 prot_O35704 + 5.38799 prot_Q3UZQ0 + 11.4513 prot_Q8BG54 + L-Serine => (2S)-1-Hydroxy-3-Oxooctadecan-2-Aminium + CO2 + CoA  (cytoplasm)
   Genes: Sptlc1 and Sptlc2 and Sptlc3

173. 3 Dehydrosphinganine reductase (3DSPHR), EC 1.1.1.102
   (2S)-1-Hydroxy-3-Oxooctadecan-2-Aminium + H+ + NADPH + 8.87773 prot_Q3TDR0 => NADP+ + Sphinganine  (cytoplasm)
   Genes: Kdsr

174. Sphingosine-1-phosphate lyase (SGPL12r)
   H2O [endoplasmic_reticulum] + 0.0337059 prot_D3YY13 [cytoplasm] + Sphingosine 1-Phosphate [endoplasmic_reticulum] => Ethanolamine Phosphate [endoplasmic_reticulum] + H+ [endoplasmic_reticulum] + Hexadecanoate (N-C16:0) [endoplasmic_reticulum]
   Genes: Sgpl1

175. Sphingomyelin phosphodiesterase 3, neutral membrane (neutral sphingomyelinase II) (SMPD3g_EXP_1)
   H2O [Golgi] + 0.0113063 prot_Q3US57 [cytoplasm] + Sphingomyelin [Golgi] => Choline Phosphate [Golgi] + N-Acylsphingosine [Golgi] + H+ [Golgi]
   Genes: Smpd3

176. Sphingomyelin phosphodiesterase 3, neutral membrane (neutral sphingomyelinase II) (SMPD3g_EXP_2)
   H2O [Golgi] + 0.0349757 prot_A0A6I8MWV7 [cytoplasm] + Sphingomyelin [Golgi] => Choline Phosphate [Golgi] + N-Acylsphingosine [Golgi] + H+ [Golgi]
   Genes: Enpp7

177. Sphingomyelin phosphodiesterase 3, neutral membrane (neutral sphingomyelinase II) (SMPD3g_EXP_3)
   H2O [Golgi] + 0.059009 prot_A0A338P695 [cytoplasm] + Sphingomyelin [Golgi] => Choline Phosphate [Golgi] + N-Acylsphingosine [Golgi] + H+ [Golgi]
   Genes: Smpd4

178. Sphingomyelin phosphodiesterase 3, neutral membrane (neutral sphingomyelinase II) (SMPD3l_EXP_1)
   H2O [lysosome] + 0.00461951 prot_Q3US57 [cytoplasm] + Sphingomyelin [lysosome] => Choline Phosphate [lysosome] + N-Acylsphingosine [lysosome] + H+ [lysosome]
   Genes: Smpd3

179. Sphingomyelin phosphodiesterase 3, neutral membrane (neutral sphingomyelinase II) (SMPD3l_EXP_2)
   H2O [lysosome] + 0.0198408 prot_Q04519 [cytoplasm] + Sphingomyelin [lysosome] => Choline Phosphate [lysosome] + N-Acylsphingosine [lysosome] + H+ [lysosome]
   Genes: Smpd1

180. Sphingomyelinase (SMPD4)
   H2O + 0.034593 prot_D6RGM4 + Sphingosylphosphorylcholine => Choline Phosphate + H+ + Sphingosine  (cytoplasm)
   Genes: Smpd2

181. Sphingosine Kinase 1 (SPHK11)
   ATP + Phytosphingosine + 88399.7 prot_O88885 => ADP + H+ + Phytosphingosine-1-Phosphate  (cytoplasm)
   Genes: Sphk1

182. Sphingosine-1-Phosphate Lyase 1 (Phytosphingosine-1-Phosphate, Cytosol) (PHSGPL11c)
   Phytosphingosine-1-Phosphate + 0.910841 prot_standard => Ethanolamine Phosphate + 2-Hydroxyhexadecanal  (cytoplasm)

183. Sphingosine Kinase 2 (SPHK21n)
   ATP [nucleus] + 214.875 prot_A0A1B0GS43 [cytoplasm] + Sphingosine [nucleus] => ADP [nucleus] + H+ [nucleus] + Sphingosine 1-Phosphate [nucleus]
   Genes: Sphk2

184. Sphingosine Kinase 2 (SPHK22n)
   ATP [nucleus] + 281.455 prot_A0A1B0GS43 [cytoplasm] + Sphinganine [nucleus] => ADP [nucleus] + H+ [nucleus] + (2S,3R)-2-Azaniumyl-3-Hydroxyoctadecyl Phosphate [nucleus]
   Genes: Sphk2

185. Neutral Sphingomyelinase (SPMD3n)
   H2O [nucleus] + 0.486337 prot_Q3US57 [cytoplasm] + Sphingomyelin [nucleus] => Choline Phosphate [nucleus] + N-Acylsphingosine [nucleus] + H+ [nucleus]
   Genes: Smpd3

186. Ceramide glucosyltransferase (UGCG)
   N-Acylsphingosine [endoplasmic_reticulum] + 259.701 prot_O88693 [cytoplasm] + Uridine-5'-Diphosphate-Glucose [endoplasmic_reticulum] => D-Glucosyl-N-Acylsphingosine [endoplasmic_reticulum] + H+ [endoplasmic_reticulum] + Uridine Diphosphate [endoplasmic_reticulum]
   Genes: Ugcg

187. HMR 0765 (HMR_0765_EXP_1)
   D-Glucosyl-N-Acylsphingosine [endoplasmic_reticulum] + 0.00372633 prot_A0A2I3BRI4 [cytoplasm] + Uridine-5'-Diphosphate-D-Galactose [endoplasmic_reticulum] => Galactosyl Glucosyl Ceramide [endoplasmic_reticulum] + H+ [endoplasmic_reticulum] + Uridine Diphosphate [endoplasmic_reticulum]
   Genes: Glt8d1

188. HMR 0765 (HMR_0765_EXP_10)
   D-Glucosyl-N-Acylsphingosine [endoplasmic_reticulum] + 145.517 prot_B1ASJ2 [cytoplasm] + Uridine-5'-Diphosphate-D-Galactose [endoplasmic_reticulum] => Galactosyl Glucosyl Ceramide [endoplasmic_reticulum] + H+ [endoplasmic_reticulum] + Uridine Diphosphate [endoplasmic_reticulum]
   Genes: B4galt2

189. HMR 0765 (HMR_0765_EXP_11)
   D-Glucosyl-N-Acylsphingosine [endoplasmic_reticulum] + 136.375 prot_Q14BT6 [cytoplasm] + Uridine-5'-Diphosphate-D-Galactose [endoplasmic_reticulum] => Galactosyl Glucosyl Ceramide [endoplasmic_reticulum] + H+ [endoplasmic_reticulum] + Uridine Diphosphate [endoplasmic_reticulum]
   Genes: A4gnt

190. HMR 0765 (HMR_0765_EXP_12)
   D-Glucosyl-N-Acylsphingosine [endoplasmic_reticulum] + 155.323 prot_Q3TPM8 [cytoplasm] + Uridine-5'-Diphosphate-D-Galactose [endoplasmic_reticulum] => Galactosyl Glucosyl Ceramide [endoplasmic_reticulum] + H+ [endoplasmic_reticulum] + Uridine Diphosphate [endoplasmic_reticulum]
   Genes: B4galt6

191. HMR 0765 (HMR_0765_EXP_13)
   D-Glucosyl-N-Acylsphingosine [endoplasmic_reticulum] + 215.427 prot_Q8BTP0 [cytoplasm] + Uridine-5'-Diphosphate-D-Galactose [endoplasmic_reticulum] => Galactosyl Glucosyl Ceramide [endoplasmic_reticulum] + H+ [endoplasmic_reticulum] + Uridine Diphosphate [endoplasmic_reticulum]
   Genes: Pigz

192. HMR 0765 (HMR_0765_EXP_14)
   D-Glucosyl-N-Acylsphingosine [endoplasmic_reticulum] + 0.0132211 prot_F6U4D1 [cytoplasm] + Uridine-5'-Diphosphate-D-Galactose [endoplasmic_reticulum] => Galactosyl Glucosyl Ceramide [endoplasmic_reticulum] + H+ [endoplasmic_reticulum] + Uridine Diphosphate [endoplasmic_reticulum]
   Genes: Glt8d2

193. HMR 0765 (HMR_0765_EXP_15)
   D-Glucosyl-N-Acylsphingosine [endoplasmic_reticulum] + 2.39113 prot_Q3UW35 [cytoplasm] + Uridine-5'-Diphosphate-D-Galactose [endoplasmic_reticulum] => Galactosyl Glucosyl Ceramide [endoplasmic_reticulum] + H+ [endoplasmic_reticulum] + Uridine Diphosphate [endoplasmic_reticulum]
   Genes: B4galt4

194. HMR 0765 (HMR_0765_EXP_16)
   D-Glucosyl-N-Acylsphingosine [endoplasmic_reticulum] + 0.090107 prot_F8WK01 [cytoplasm] + Uridine-5'-Diphosphate-D-Galactose [endoplasmic_reticulum] => Galactosyl Glucosyl Ceramide [endoplasmic_reticulum] + H+ [endoplasmic_reticulum] + Uridine Diphosphate [endoplasmic_reticulum]
   Genes: Gcnt7

195. HMR 0765 (HMR_0765_EXP_17)
   D-Glucosyl-N-Acylsphingosine [endoplasmic_reticulum] + 2075.83 prot_A0A1S6GWK0 [cytoplasm] + Uridine-5'-Diphosphate-D-Galactose [endoplasmic_reticulum] => Galactosyl Glucosyl Ceramide [endoplasmic_reticulum] + H+ [endoplasmic_reticulum] + Uridine Diphosphate [endoplasmic_reticulum]
   Genes: Stt3a

196. HMR 0765 (HMR_0765_EXP_18)
   D-Glucosyl-N-Acylsphingosine [endoplasmic_reticulum] + 0.0244335 prot_B0LAE5 [cytoplasm] + Uridine-5'-Diphosphate-D-Galactose [endoplasmic_reticulum] => Galactosyl Glucosyl Ceramide [endoplasmic_reticulum] + H+ [endoplasmic_reticulum] + Uridine Diphosphate [endoplasmic_reticulum]
   Genes: Uggt1

197. HMR 0765 (HMR_0765_EXP_19)
   D-Glucosyl-N-Acylsphingosine [endoplasmic_reticulum] + 393.882 prot_A0A1D5RMF7 [cytoplasm] + Uridine-5'-Diphosphate-D-Galactose [endoplasmic_reticulum] => Galactosyl Glucosyl Ceramide [endoplasmic_reticulum] + H+ [endoplasmic_reticulum] + Uridine Diphosphate [endoplasmic_reticulum]
   Genes: B4galnt3

198. HMR 0765 (HMR_0765_EXP_2)
   D-Glucosyl-N-Acylsphingosine [endoplasmic_reticulum] + 0.0013109 prot_D3Z065 [cytoplasm] + Uridine-5'-Diphosphate-D-Galactose [endoplasmic_reticulum] => Galactosyl Glucosyl Ceramide [endoplasmic_reticulum] + H+ [endoplasmic_reticulum] + Uridine Diphosphate [endoplasmic_reticulum]
   Genes: B4galt7

199. HMR 0765 (HMR_0765_EXP_20)
   D-Glucosyl-N-Acylsphingosine [endoplasmic_reticulum] + 172.878 prot_Q8C2R7 [cytoplasm] + Uridine-5'-Diphosphate-D-Galactose [endoplasmic_reticulum] => Galactosyl Glucosyl Ceramide [endoplasmic_reticulum] + H+ [endoplasmic_reticulum] + Uridine Diphosphate [endoplasmic_reticulum]
   Genes: Pigm

200. HMR 0765 (HMR_0765_EXP_21)
   D-Glucosyl-N-Acylsphingosine [endoplasmic_reticulum] + 0.0350412 prot_Q80XU6 [cytoplasm] + Uridine-5'-Diphosphate-D-Galactose [endoplasmic_reticulum] => Galactosyl Glucosyl Ceramide [endoplasmic_reticulum] + H+ [endoplasmic_reticulum] + Uridine Diphosphate [endoplasmic_reticulum]
   Genes: Ogt

201. HMR 0765 (HMR_0765_EXP_22)
   D-Glucosyl-N-Acylsphingosine [endoplasmic_reticulum] + 95343.7 prot_Q8VI38 [cytoplasm] + Uridine-5'-Diphosphate-D-Galactose [endoplasmic_reticulum] => Galactosyl Glucosyl Ceramide [endoplasmic_reticulum] + H+ [endoplasmic_reticulum] + Uridine Diphosphate [endoplasmic_reticulum]
   Genes: Gbgt1

202. HMR 0765 (HMR_0765_EXP_23)
   D-Glucosyl-N-Acylsphingosine [endoplasmic_reticulum] + 63.2188 prot_A0A087WQY3 [cytoplasm] + Uridine-5'-Diphosphate-D-Galactose [endoplasmic_reticulum] => Galactosyl Glucosyl Ceramide [endoplasmic_reticulum] + H+ [endoplasmic_reticulum] + Uridine Diphosphate [endoplasmic_reticulum]
   Genes: B3gnt7

203. HMR 0765 (HMR_0765_EXP_24)
   D-Glucosyl-N-Acylsphingosine [endoplasmic_reticulum] + 155.604 prot_Q9JMK0 [cytoplasm] + Uridine-5'-Diphosphate-D-Galactose [endoplasmic_reticulum] => Galactosyl Glucosyl Ceramide [endoplasmic_reticulum] + H+ [endoplasmic_reticulum] + Uridine Diphosphate [endoplasmic_reticulum]
   Genes: B4galt5

204. HMR 0765 (HMR_0765_EXP_25)
   D-Glucosyl-N-Acylsphingosine [endoplasmic_reticulum] + 0.385159 prot_A0A0A6YXE7 [cytoplasm] + Uridine-5'-Diphosphate-D-Galactose [endoplasmic_reticulum] => Galactosyl Glucosyl Ceramide [endoplasmic_reticulum] + H+ [endoplasmic_reticulum] + Uridine Diphosphate [endoplasmic_reticulum]
   Genes: B4galt3

205. HMR 0765 (HMR_0765_EXP_26)
   D-Glucosyl-N-Acylsphingosine [endoplasmic_reticulum] + 170.469 prot_O54905 [cytoplasm] + Uridine-5'-Diphosphate-D-Galactose [endoplasmic_reticulum] => Galactosyl Glucosyl Ceramide [endoplasmic_reticulum] + H+ [endoplasmic_reticulum] + Uridine Diphosphate [endoplasmic_reticulum]
   Genes: B3galt2

206. HMR 0765 (HMR_0765_EXP_27)
   D-Glucosyl-N-Acylsphingosine [endoplasmic_reticulum] + 48.5694 prot_A0A1Y7VK56 [cytoplasm] + Uridine-5'-Diphosphate-D-Galactose [endoplasmic_reticulum] => Galactosyl Glucosyl Ceramide [endoplasmic_reticulum] + H+ [endoplasmic_reticulum] + Uridine Diphosphate [endoplasmic_reticulum]
   Genes: B3galnt2

207. HMR 0765 (HMR_0765_EXP_28)
   D-Glucosyl-N-Acylsphingosine [endoplasmic_reticulum] + 0.0700268 prot_Q8BLG5 [cytoplasm] + Uridine-5'-Diphosphate-D-Galactose [endoplasmic_reticulum] => Galactosyl Glucosyl Ceramide [endoplasmic_reticulum] + H+ [endoplasmic_reticulum] + Uridine Diphosphate [endoplasmic_reticulum]
   Genes: Poglut1

208. HMR 0765 (HMR_0765_EXP_29)
   D-Glucosyl-N-Acylsphingosine [endoplasmic_reticulum] + 2255.62 prot_A0A0R4J0D3 [cytoplasm] + Uridine-5'-Diphosphate-D-Galactose [endoplasmic_reticulum] => Galactosyl Glucosyl Ceramide [endoplasmic_reticulum] + H+ [endoplasmic_reticulum] + Uridine Diphosphate [endoplasmic_reticulum]
   Genes: Stt3b

209. HMR 0765 (HMR_0765_EXP_3)
   D-Glucosyl-N-Acylsphingosine [endoplasmic_reticulum] + 191.062 prot_Q7TPN3 [cytoplasm] + Uridine-5'-Diphosphate-D-Galactose [endoplasmic_reticulum] => Galactosyl Glucosyl Ceramide [endoplasmic_reticulum] + H+ [endoplasmic_reticulum] + Uridine Diphosphate [endoplasmic_reticulum]
   Genes: Pigv

210. HMR 0765 (HMR_0765_EXP_30)
   D-Glucosyl-N-Acylsphingosine [endoplasmic_reticulum] + 0.108167 prot_A2A615 [cytoplasm] + Uridine-5'-Diphosphate-D-Galactose [endoplasmic_reticulum] => Galactosyl Glucosyl Ceramide [endoplasmic_reticulum] + H+ [endoplasmic_reticulum] + Uridine Diphosphate [endoplasmic_reticulum]
   Genes: B4galnt2

211. HMR 0765 (HMR_0765_EXP_31)
   D-Glucosyl-N-Acylsphingosine [endoplasmic_reticulum] + 0.123241 prot_Q765H6 [cytoplasm] + Uridine-5'-Diphosphate-D-Galactose [endoplasmic_reticulum] => Galactosyl Glucosyl Ceramide [endoplasmic_reticulum] + H+ [endoplasmic_reticulum] + Uridine Diphosphate [endoplasmic_reticulum]
   Genes: Mgat5b

212. HMR 0765 (HMR_0765_EXP_32)
   D-Glucosyl-N-Acylsphingosine [endoplasmic_reticulum] + 80.5903 prot_G3UWI7 [cytoplasm] + Uridine-5'-Diphosphate-D-Galactose [endoplasmic_reticulum] => Galactosyl Glucosyl Ceramide [endoplasmic_reticulum] + H+ [endoplasmic_reticulum] + Uridine Diphosphate [endoplasmic_reticulum]
   Genes: B3gnt2

213. HMR 0765 (HMR_0765_EXP_33)
   D-Glucosyl-N-Acylsphingosine [endoplasmic_reticulum] + 131.92 prot_O54904 [cytoplasm] + Uridine-5'-Diphosphate-D-Galactose [endoplasmic_reticulum] => Galactosyl Glucosyl Ceramide [endoplasmic_reticulum] + H+ [endoplasmic_reticulum] + Uridine Diphosphate [endoplasmic_reticulum]
   Genes: B3galt1

214. HMR 0765 (HMR_0765_EXP_34)
   D-Glucosyl-N-Acylsphingosine [endoplasmic_reticulum] + 145.976 prot_O88819 [cytoplasm] + Uridine-5'-Diphosphate-D-Galactose [endoplasmic_reticulum] => Galactosyl Glucosyl Ceramide [endoplasmic_reticulum] + H+ [endoplasmic_reticulum] + Uridine Diphosphate [endoplasmic_reticulum]
   Genes: Fut9

215. HMR 0765 (HMR_0765_EXP_35)
   D-Glucosyl-N-Acylsphingosine [endoplasmic_reticulum] + 6.44757 prot_Q5F2L2 [cytoplasm] + Uridine-5'-Diphosphate-D-Galactose [endoplasmic_reticulum] => Galactosyl Glucosyl Ceramide [endoplasmic_reticulum] + H+ [endoplasmic_reticulum] + Uridine Diphosphate [endoplasmic_reticulum]
   Genes: Pofut3

216. HMR 0765 (HMR_0765_EXP_36)
   D-Glucosyl-N-Acylsphingosine [endoplasmic_reticulum] + 141.125 prot_Q3U129 [cytoplasm] + Uridine-5'-Diphosphate-D-Galactose [endoplasmic_reticulum] => Galactosyl Glucosyl Ceramide [endoplasmic_reticulum] + H+ [endoplasmic_reticulum] + Uridine Diphosphate [endoplasmic_reticulum]
   Genes: Qtgal

217. HMR 0765 (HMR_0765_EXP_37)
   D-Glucosyl-N-Acylsphingosine [endoplasmic_reticulum] + 62.5753 prot_Q1RLK6 [cytoplasm] + Uridine-5'-Diphosphate-D-Galactose [endoplasmic_reticulum] => Galactosyl Glucosyl Ceramide [endoplasmic_reticulum] + H+ [endoplasmic_reticulum] + Uridine Diphosphate [endoplasmic_reticulum]
   Genes: B3gnt4

218. HMR 0765 (HMR_0765_EXP_38)
   D-Glucosyl-N-Acylsphingosine [endoplasmic_reticulum] + 152.479 prot_Q8BGY6 [cytoplasm] + Uridine-5'-Diphosphate-D-Galactose [endoplasmic_reticulum] => Galactosyl Glucosyl Ceramide [endoplasmic_reticulum] + H+ [endoplasmic_reticulum] + Uridine Diphosphate [endoplasmic_reticulum]
   Genes: B3gnt5

219. HMR 0765 (HMR_0765_EXP_39)
   D-Glucosyl-N-Acylsphingosine [endoplasmic_reticulum] + 0.0189674 prot_A0A0U1RPU4 [cytoplasm] + Uridine-5'-Diphosphate-D-Galactose [endoplasmic_reticulum] => Galactosyl Glucosyl Ceramide [endoplasmic_reticulum] + H+ [endoplasmic_reticulum] + Uridine Diphosphate [endoplasmic_reticulum]
   Genes: B3gnt8

220. HMR 0765 (HMR_0765_EXP_4)
   D-Glucosyl-N-Acylsphingosine [endoplasmic_reticulum] + 219.167 prot_Q9JJQ0 [cytoplasm] + Uridine-5'-Diphosphate-D-Galactose [endoplasmic_reticulum] => Galactosyl Glucosyl Ceramide [endoplasmic_reticulum] + H+ [endoplasmic_reticulum] + Uridine Diphosphate [endoplasmic_reticulum]
   Genes: Pigb

221. HMR 0765 (HMR_0765_EXP_40)
   D-Glucosyl-N-Acylsphingosine [endoplasmic_reticulum] + 148.028 prot_Q3UNJ7 [cytoplasm] + Uridine-5'-Diphosphate-D-Galactose [endoplasmic_reticulum] => Galactosyl Glucosyl Ceramide [endoplasmic_reticulum] + H+ [endoplasmic_reticulum] + Uridine Diphosphate [endoplasmic_reticulum]
   Genes: B3gnt3

222. HMR 0765 (HMR_0765_EXP_41)
   D-Glucosyl-N-Acylsphingosine [endoplasmic_reticulum] + 154.497 prot_Q11131 [cytoplasm] + Uridine-5'-Diphosphate-D-Galactose [endoplasmic_reticulum] => Galactosyl Glucosyl Ceramide [endoplasmic_reticulum] + H+ [endoplasmic_reticulum] + Uridine Diphosphate [endoplasmic_reticulum]
   Genes: Fut7

223. HMR 0765 (HMR_0765_EXP_42)
   D-Glucosyl-N-Acylsphingosine [endoplasmic_reticulum] + 0.0209965 prot_A0A1B0GR40 [cytoplasm] + Uridine-5'-Diphosphate-D-Galactose [endoplasmic_reticulum] => Galactosyl Glucosyl Ceramide [endoplasmic_reticulum] + H+ [endoplasmic_reticulum] + Uridine Diphosphate [endoplasmic_reticulum]
   Genes: B4galnt4

224. HMR 0765 (HMR_0765_EXP_43)
   D-Glucosyl-N-Acylsphingosine [endoplasmic_reticulum] + 124.875 prot_Q9JI67 [cytoplasm] + Uridine-5'-Diphosphate-D-Galactose [endoplasmic_reticulum] => Galactosyl Glucosyl Ceramide [endoplasmic_reticulum] + H+ [endoplasmic_reticulum] + Uridine Diphosphate [endoplasmic_reticulum]
   Genes: B3galt5

225. HMR 0765 (HMR_0765_EXP_44)
   D-Glucosyl-N-Acylsphingosine [endoplasmic_reticulum] + 192.215 prot_Q8BHT6 [cytoplasm] + Uridine-5'-Diphosphate-D-Galactose [endoplasmic_reticulum] => Galactosyl Glucosyl Ceramide [endoplasmic_reticulum] + H+ [endoplasmic_reticulum] + Uridine Diphosphate [endoplasmic_reticulum]
   Genes: B3glct

226. HMR 0765 (HMR_0765_EXP_45)
   D-Glucosyl-N-Acylsphingosine [endoplasmic_reticulum] + 188.948 prot_Q921Q3 [cytoplasm] + Uridine-5'-Diphosphate-D-Galactose [endoplasmic_reticulum] => Galactosyl Glucosyl Ceramide [endoplasmic_reticulum] + H+ [endoplasmic_reticulum] + Uridine Diphosphate [endoplasmic_reticulum]
   Genes: Alg1

227. HMR 0765 (HMR_0765_EXP_46)
   D-Glucosyl-N-Acylsphingosine [endoplasmic_reticulum] + 171.809 prot_Q11127 [cytoplasm] + Uridine-5'-Diphosphate-D-Galactose [endoplasmic_reticulum] => Galactosyl Glucosyl Ceramide [endoplasmic_reticulum] + H+ [endoplasmic_reticulum] + Uridine Diphosphate [endoplasmic_reticulum]
   Genes: Fut4

228. HMR 0765 (HMR_0765_EXP_47)
   D-Glucosyl-N-Acylsphingosine [endoplasmic_reticulum] + 192.823 prot_B2RRR9 [cytoplasm] + Uridine-5'-Diphosphate-D-Galactose [endoplasmic_reticulum] => Galactosyl Glucosyl Ceramide [endoplasmic_reticulum] + H+ [endoplasmic_reticulum] + Uridine Diphosphate [endoplasmic_reticulum]
   Genes: Pofut4

229. HMR 0765 (HMR_0765_EXP_48)
   D-Glucosyl-N-Acylsphingosine [endoplasmic_reticulum] + 174658 prot_Q3USF0 [cytoplasm] + Uridine-5'-Diphosphate-D-Galactose [endoplasmic_reticulum] => Galactosyl Glucosyl Ceramide [endoplasmic_reticulum] + H+ [endoplasmic_reticulum] + Uridine Diphosphate [endoplasmic_reticulum]
   Genes: B3gnt6

230. HMR 0765 (HMR_0765_EXP_49)
   D-Glucosyl-N-Acylsphingosine [endoplasmic_reticulum] + 128.753 prot_Q2NKH9 [cytoplasm] + Uridine-5'-Diphosphate-D-Galactose [endoplasmic_reticulum] => Galactosyl Glucosyl Ceramide [endoplasmic_reticulum] + H+ [endoplasmic_reticulum] + Uridine Diphosphate [endoplasmic_reticulum]
   Genes: Glt6d1

231. HMR 0765 (HMR_0765_EXP_5)
   D-Glucosyl-N-Acylsphingosine [endoplasmic_reticulum] + 260.799 prot_Q91X88 [cytoplasm] + Uridine-5'-Diphosphate-D-Galactose [endoplasmic_reticulum] => Galactosyl Glucosyl Ceramide [endoplasmic_reticulum] + H+ [endoplasmic_reticulum] + Uridine Diphosphate [endoplasmic_reticulum]
   Genes: Pomgnt1

232. HMR 0765 (HMR_0765_EXP_50)
   D-Glucosyl-N-Acylsphingosine [endoplasmic_reticulum] + 0.0803136 prot_Q9D4R2 [cytoplasm] + Uridine-5'-Diphosphate-D-Galactose [endoplasmic_reticulum] => Galactosyl Glucosyl Ceramide [endoplasmic_reticulum] + H+ [endoplasmic_reticulum] + Uridine Diphosphate [endoplasmic_reticulum]
   Genes: Mgat4d

233. HMR 0765 (HMR_0765_EXP_51)
   D-Glucosyl-N-Acylsphingosine [endoplasmic_reticulum] + 0.0296697 prot_F8WI62 [cytoplasm] + Uridine-5'-Diphosphate-D-Galactose [endoplasmic_reticulum] => Galactosyl Glucosyl Ceramide [endoplasmic_reticulum] + H+ [endoplasmic_reticulum] + Uridine Diphosphate [endoplasmic_reticulum]
   Genes: B3gnt9

234. HMR 0765 (HMR_0765_EXP_6)
   D-Glucosyl-N-Acylsphingosine [endoplasmic_reticulum] + 0.0153913 prot_Q05CE5 [cytoplasm] + Uridine-5'-Diphosphate-D-Galactose [endoplasmic_reticulum] => Galactosyl Glucosyl Ceramide [endoplasmic_reticulum] + H+ [endoplasmic_reticulum] + Uridine Diphosphate [endoplasmic_reticulum]
   Genes: B4galt1

235. HMR 0765 (HMR_0765_EXP_7)
   D-Glucosyl-N-Acylsphingosine [endoplasmic_reticulum] + 0.0221317 prot_F6X3X7 [cytoplasm] + Uridine-5'-Diphosphate-D-Galactose [endoplasmic_reticulum] => Galactosyl Glucosyl Ceramide [endoplasmic_reticulum] + H+ [endoplasmic_reticulum] + Uridine Diphosphate [endoplasmic_reticulum]
   Genes: Uggt2

236. HMR 0765 (HMR_0765_EXP_8)
   D-Glucosyl-N-Acylsphingosine [endoplasmic_reticulum] + 4.12992 prot_Q497P0 [cytoplasm] + Uridine-5'-Diphosphate-D-Galactose [endoplasmic_reticulum] => Galactosyl Glucosyl Ceramide [endoplasmic_reticulum] + H+ [endoplasmic_reticulum] + Uridine Diphosphate [endoplasmic_reticulum]
   Genes: Galntl5

237. HMR 0765 (HMR_0765_EXP_9)
   D-Glucosyl-N-Acylsphingosine [endoplasmic_reticulum] + 6.03738 prot_Q80VA0 [cytoplasm] + Uridine-5'-Diphosphate-D-Galactose [endoplasmic_reticulum] => Galactosyl Glucosyl Ceramide [endoplasmic_reticulum] + H+ [endoplasmic_reticulum] + Uridine Diphosphate [endoplasmic_reticulum]
   Genes: Galnt7